One subsystem of KBase model GCF_000023225.1, a genome-scale metabolic model of Desulfomicrobium baculatum DSM 4028: 10 reactions and 1 gene.
The model file names no subsystems; reactions are grouped by the subsystem or pathway that their identifiers have in BiGG, VMH, KEGG or MetaCyc, so a group may be only a fragment of its pathway.

- ATP + heptosyl-heptosyl-kdo2-lipidA → ADP + 4 H+ + phospho-heptosyl-heptosyl-kdo2-lipidA in the cytosol. LPS heptose kinase I (LPS core synthesis), no gene assigned.
- ADP-L-glycero-D-manno-heptose + phospho-heptosyl-heptosyl-kdo2-lipidA ⇌ ADP + heptosyl-phospho-heptosyl-heptosyl-kdo2-lipidA in the cytosol. heptosyltransferase III (LPS core synthesis), encoded by DBAC_RS01160.
- ATP + heptosyl-phospho-heptosyl-heptosyl-kdo2-lipidA → ADP + H+ + phospho-heptosyl-phospho-heptosyl-heptosyl-kdo2-lipidA in the cytosol. LPS heptose kinase II (LPS core synthesis), no gene assigned.
- CMP-KDO + phospho-heptosyl-phospho-heptosyl-heptosyl-kdo2-lipidA → CMP + H+ + kdo-phospho-heptosyl-phospho-heptosyl-heptosyl-kdo2-lipidA in the cytosol. 3-deoxy-D-manno-octulosonic acid transferase III (LPS core biosynthesis), no gene assigned.
- 4 H+ + dTDP-rhamnose + kdo-phospho-heptosyl-phospho-heptosyl-heptosyl-kdo2-lipidA → dTDP + inner core oligosaccharide lipid A in the cytosol. rhamnosyltransferase I (LPS core biosynthesis), no gene assigned.
- UDP-glucose + inner core oligosaccharide lipid A → UDP + 4 H+ + glucosyl-inner core oligosaccharide lipid A in the cytosol. glucosyltransferase I (LPS core synthesis), no gene assigned.
- UDP-glucose + glucosyl-inner core oligosaccharide lipid A → UDP + galactosyl-glucosyl-inner core oligosaccharide lipid A in the cytosol. galactosyltransferase I (LPS core synthesis), no gene assigned.
- UDP-glucose + galactosyl-glucosyl-inner core oligosaccharide lipid A → UDP + glucosyl-galactosyl-glucosyl-inner core oligosaccharide lipid A in the cytosol. glucosyltransferase II (LPS core synthesis), no gene assigned.
- UDP-glucose + glucosyl-galactosyl-glucosyl-inner core oligosaccharide lipid A → UDP + glucosyl-glucosyl-galactosyl-glucosyl-inner core oligosaccharide lipid A in the cytosol. glucosyltransferase III (LPS core synthesis), no gene assigned.
- ADP-L-glycero-D-manno-heptose + glucosyl-glucosyl-galactosyl-glucosyl-inner core oligosaccharide lipid A → ADP + core oligosaccharide lipid A in the cytosol. heptosyltransferase IV (LPS core synthesis), no gene assigned.

Subsystem: Lipopolysaccharide Biosynthesis / Recycling